Leptospira interrogans serovar Copenhageni str. Fiocruz L1-130 SEED model (ModelSEED/ProjectNotebooks): Reactions with no subsystem (part 3 of 3)
Organism: Leptospira interrogans serovar Copenhageni
394 reactions and 259 genes.

- H+ [extracellular] + K+ [cytosol] <=> H+ [cytosol] + K+ [extracellular]. potassium transport out via proton antiport (EC 2.A.37.-.-), encoded by (peg.264) or (peg.3083).
- 3 H2O + 7,8-Dihydroneopterin 3'-triphosphate => 3 Phosphate + 3 H+ + Dihydroneopterin in the cytosol. 2-Amino-4-hydroxy-6-(erythro-1,2,3-trihydroxypropyl) (EC 3.1.3.1), encoded by peg.3300.
- Dihydroneopterin <=> Glycolaldehyde + 6-hydroxymethyl dihydropterin in the cytosol. 2-Amino-4-hydroxy-6-(D-erythro-1,2,3-trihydroxypropyl)-7,8- (EC 4.1.2.25), encoded by GAP FILLING.
- H2O + NAD + Glycolaldehyde <=> NADH + 2 H+ + Glycolate in the cytosol. glycolaldehyde:NAD+ oxidoreductase (EC 1.2.1.21), encoded by GAP FILLING.
- NADP + Glycolate <=> NADPH + Glyoxalate + H+ in the cytosol. Glycolate:NADP+ oxidoreductase (EC 1.1.1.79), encoded by GAP FILLING.
- H2O + NAD + Glyoxalate <=> NADH + 2 H+ + Oxalate in the cytosol. aldehyde dehydrogenase (glyoxylate, NAD), encoded by peg.2681.
- Isocitrate <=> Succinate + Glyoxalate in the cytosol. Isocitrate glyoxylate-lyase (EC 4.1.3.1), encoded by GAP FILLING.
- Fumarate + Menaquinol 8 <=> Succinate + Menaquinone 8 in the cytosol. fumarate reductase (EC 1.3.99.1), encoded by peg.1941 and peg.1942.
- Fumarate + 2-Demethylmenaquinol 8 <=> Succinate + 2-Demethylmenaquinone 8 in the cytosol. fumarate reductase (EC 1.3.99.1), encoded by peg.1941 and peg.1942.
- Succinate + Ubiquinone-8 <=> Fumarate + Ubiquinol-8 in the cytosol. succinate dehydrogenase (irreversible) (EC 1.3.99.1), encoded by peg.1941 and peg.1942.
- Fumarate + 2-Methylnaphthalene => Naphthyl-2-methyl-succinic acid in the cytosol. rxn04712 (EC 4.1.99.-), encoded by peg.186.
- H2O + N-Succinyl-L-2,6-diaminopimelate <=> Succinate + LL-2,6-Diaminopimelate in the cytosol. N-Succinyl-LL-2,6-diaminoheptanedioate amidohydrolase (EC 3.5.1.18), encoded by GAP FILLING.
- NADH + H+ + 2-Demethylmenaquinone 8 => NAD + 2-Demethylmenaquinol 8 in the cytosol. NADH dehydrogenase (demethylmenaquinone-8 & 0 protons) (EC 1.6.5.3), encoded by peg.3420.
- S-Adenosyl-L-methionine + 2-Demethylmenaquinone 8 => S-Adenosyl-homocysteine + H+ + Menaquinone 8 in the cytosol. S-adenosylmethione:2-demethylmenaquinone methyltransferase, encoded by (peg.3562) or (peg.636).
- S-Adenosyl-L-methionine + 2-Octaprenyl-6-hydroxyphenol <=> S-Adenosyl-homocysteine + H+ + 2-Octaprenyl-6-methoxyphenol in the cytosol. 2-octaprenyl-6-hydroxyphenol methylase (EC 2.1.1.64), encoded by INITIAL GAP FILLING.
- S-Adenosyl-L-methionine + 2-Octaprenyl-3-methyl-5-hydroxy-6-methoxy-1,4-benzoquinone <=> S-Adenosyl-homocysteine + Ubiquinone-8 in the cytosol. 3-demethylubiquinone-9 3-o-methyltransferase (EC 2.1.1.64), encoded by GAP FILLING.
- O2 + 2-Octaprenyl-6-methoxyphenol => H2O + 2-Octaprenyl-6-methoxy-1,4-benzoquinone in the cytosol. 2-octaprenyl-6-methoxyphenol hydroxylase, encoded by GAP FILLING.
- NADH + H+ + Menaquinone 8 => NAD + Menaquinol 8 in the cytosol. NADH dehydrogenase (menaquinone-8 & 0 protons) (EC 1.6.5.3), encoded by peg.3420.
- 0.5 O2 [cytosol] + 2 H+ [cytosol] + Menaquinol 8 [cytosol] => H2O [cytosol] + 2 H+ [extracellular] + Menaquinone 8 [cytosol]. cytochrome oxidase bd (menaquinol-8: 2 protons), encoded by peg.1940.
- S-Dihydroorotate + Menaquinone 8 => Orotate + Menaquinol 8 in the cytosol. dihydroorotic acid (menaquinone-8) (EC 1.3.3.1), encoded by peg.3336.
- PRPP + Orotate => PPi + Orotidylic acid in the cytosol. Orotidine-5'-phosphate:pyrophosphate phosphoribosyltransferase (EC 2.4.2.10), encoded by peg.1046.
- H+ + Orotidylic acid => CO2 + UMP in the cytosol. Orotidine-5'-phosphate carboxy-lyase (EC 4.1.1.23), encoded by peg.3669.
- CTP + 1,2-dihexadec-9-enoyl-sn-glycerol 3-phosphate <=> PPi + CDP-1,2-dihexadec-9-enoylglycerol in the cytosol. CDP-diacylglycerol synthetase (n-C16:1) (EC 2.7.7.41), encoded by peg.832.
- L-Serine + CDP-1,2-dihexadec-9-enoylglycerol => CMP + H+ + phosphatidylserine dihexadec-9-enoyl in the cytosol. Phosphatidylserine syntase (n-C16:1) (EC 2.7.8.8), encoded by peg.2235.
- NADPH + H+ + 9-methyl-3-oxo-decanoyl-ACP <=> NADP + 9-methyl-3-hydroxy-decanoyl-ACP in the cytosol. 9-methyl-3-oxo-decanoyl-ACP:NADP+ oxidoreductase (EC 1.1.1.0), encoded by (peg.1115) or (peg.3456).
- H2O + 4-Nitrophenyl phosphate => Phosphate + H+ + PNP in the cytosol. 4-Nitrophenyl phosphate phosphohydrolase (EC 3.1.3.1), encoded by peg.3300.
- ATP + CoA + H+ + fa4 => PPi + AMP + fa4coa in the cytosol. FACOAL150(anteiso) (EC 6.2.1.3), encoded by peg.3466.
- CTP + 1,2-diisopentadecanoyl-sn-glycerol 3-phosphate <=> PPi + CDP-1,2-diisopentadecanoylglycerol in the cytosol. isopentadecanoyl-phosphatidate cytidylyltransferase (EC 2.7.7.41), encoded by peg.832.
- L-Serine + CDP-1,2-diisopentadecanoylglycerol => CMP + H+ + Diisopentadecanoylphosphatidylserine in the cytosol. isopentadecanoyl-CDPdiacylglycerol-serine O-phosphatidyltransferase (EC 2.7.8.8), encoded by peg.2235.
- H2O [cytosol] + ATP [cytosol] + Cys-Gly [extracellular] => ADP [cytosol] + Phosphate [cytosol] + H+ [cytosol] + Cys-Gly [cytosol]. Dipeptide transport via ABC system (cgly) (EC 3.6.3.23, 3.A.1.5.-), encoded by (peg.1775) or (peg.517) or (peg.985).
- H2O [cytosol] + ATP [cytosol] + Gly-Phe [extracellular] => ADP [cytosol] + Phosphate [cytosol] + Gly-Phe [cytosol]. Gly-Phe ABC transporters (EC 3.A.1.5.-), encoded by (peg.1775) or (peg.517) or (peg.985).
- 24 UDP-N-acetylglucosamine + Palmitoyllipoteichoic acid (n=24), linked, unsubstituted <=> 24 UDP + Palmitoyllipoteichoic acid (n=24), linked, N-acetyl-D-glucosamine in the cytosol. palmitoyl-lipoteichoic acid synthesis (n=24), linked, N-acetylglucosamine substituted (EC 2.7.8.-), encoded by peg.818.
- 24 UDP-N-acetylglucosamine + Myristoyllipoteichoic acid (n=24), linked, unsubstituted <=> 24 UDP + Myristoyllipoteichoic acid (n=24), linked, N-acetyl-D-glucosamine in the cytosol. myristoyl-lipoteichoic acid synthesis (n=24), linked, N-acetylglucosamine substituted (EC 2.7.8.-), encoded by peg.818.
- ATP + CoA + H+ + fa3 => PPi + AMP + fa3coa in the cytosol. FACOAL150(ISO) (EC 6.2.1.3), encoded by peg.3466.
- (S)-3-Hydroxydodecanoyl-CoA <=> H2O + (2E)-Dodecenoyl-CoA in the cytosol. (S)-3-Hydroxydodecanoyl-CoA hydro-lyase (EC 4.2.1.17), encoded by (peg.2423) or (peg.2645) or (peg.66).
- NADH + H+ + (2E)-Dodecenoyl-CoA => NAD + Lauroyl-CoA in the cytosol. acyl-CoA dehydrogenase (dodecanoyl-CoA) (EC 1.3.99.3), encoded by (peg.567) or (peg.944).
- NADPH + H+ + 7-methyl-3-oxo-octanoyl-ACP <=> NADP + 7-methyl-3-hydroxy-octanoyl-ACP in the cytosol. 7-methyl-3-oxo-octanoyl-ACP:NADP+ oxidoreductase (EC 1.1.1.0), encoded by (peg.1115) or (peg.3456).
- (S)-Hydroxyoctanoyl-CoA <=> H2O + (2E)-Octenoyl-CoA in the cytosol. (S)-Hydroxyoctanoyl-CoA hydro-lyase (EC 4.2.1.17), encoded by (peg.2423) or (peg.2645) or (peg.66).
- NADH + H+ + (2E)-Octenoyl-CoA => NAD + Octanoyl-CoA in the cytosol. acyl-CoA dehydrogenase (octanoyl-CoA) (EC 1.3.99.3), encoded by (peg.567) or (peg.944).
- O2 + S-Dihydroorotate => H2O2 + Orotate in the cytosol. (S)-Dihydroorotate:oxygen oxidoreductase (EC 1.3.3.1), encoded by peg.3336.
- 24 UDP-N-acetylglucosamine + Anteisoheptadecanoyllipoteichoic acid (n=24), linked, unsubstituted <=> 24 UDP + Anteisoheptadecanoyllipoteichoic acid (n=24), linked, N-acetyl-D-glucosamine in the cytosol. anteisoheptadecanoyl-lipoteichoic acid synthesis (n=24), linked, N-acetylglucosamine substituted (EC 2.7.8.-), encoded by peg.818.
- Isopentenyldiphosphate + Farnesyldiphosphate => PPi + Geranylgeranyl diphosphate in the cytosol. trans,trans-Farnesyl-diphosphate:isopentenyl-diphosphate (EC 2.5.1.29), encoded by (peg.273) or (peg.891).
- Isopentenyldiphosphate + Geranylgeranyl diphosphate => PPi + pendp in the cytosol. GGTT (EC 2.5.1.81), encoded by (peg.273) or (peg.891).
- Isopentenyldiphosphate + pendp => PPi + all-trans-Hexaprenyl diphosphate in the cytosol. PPTT (EC 2.5.1.33), encoded by (peg.273) or (peg.891).
- Isopentenyldiphosphate + all-trans-Hexaprenyl diphosphate => PPi + all-trans-Heptaprenyl diphosphate in the cytosol. trans-hexaprenyltranstransferase (EC 2.5.1.30), encoded by (peg.273) or (peg.891).
- Isopentenyldiphosphate + all-trans-Heptaprenyl diphosphate => PPi + Farnesylfarnesylgeraniol in the cytosol. rxn12008 (EC 2.5.1.-), encoded by (peg.273) or (peg.891).
- H2O [cytosol] + ATP [cytosol] + ala-L-Thr-L [extracellular] => ADP [cytosol] + Phosphate [cytosol] + H+ [cytosol] + ala-L-Thr-L [cytosol]. Dipeptide transport via ABC system (ala-thr) (EC 3.A.1.5.-), encoded by (peg.1775) or (peg.517) or (peg.985).
- H2O + H+ + L-2-Lysophosphatidylethanolamine => Glycerophosphoethanolamine + ocdca_C18H35O2 in the cytosol. Lysophospholipase L1 (2-acylglycerophosphoethanolamine, n-C18:0) (periplasm) (EC 3.1.1.5), encoded by (peg.2637) or (peg.586).
- AMP + H+ + Triphosphate <=> ADP + PPi in the cytosol. adenylate kinase (Inorganic triphosphate) (EC 2.7.4.3), encoded by peg.2768.
- H+ + H2CO3 <=> H2O + CO2 in the cytosol. Carbonic acid hydro-lyase (EC 4.2.1.1), encoded by peg.2905.
- H2O + dUMP => Phosphate + H+ + Deoxyuridine in the cytosol. 5'-nucleotidase (dUMP) (EC 3.1.3.5), encoded by peg.3006.
- H2O [cytosol] + ATP [cytosol] + ala-L-glu-L [extracellular] => ADP [cytosol] + Phosphate [cytosol] + H+ [cytosol] + ala-L-glu-L [cytosol]. Dipeptide transport via ABC system (ala-glu) (EC 3.A.1.5.-), encoded by (peg.1775) or (peg.517) or (peg.985).
- H2O [cytosol] + ATP [cytosol] + Gly-Gln [extracellular] => ADP [cytosol] + Phosphate [cytosol] + H+ [cytosol] + Gly-Gln [cytosol]. Dipeptide transport via ABC system (gly-gln) (EC 3.6.3.23, 3.A.1.5.-), encoded by (peg.1775) or (peg.517) or (peg.985).
- H2O [cytosol] + ATP [cytosol] + gly-pro-L [extracellular] => ADP [cytosol] + Phosphate [cytosol] + H+ [cytosol] + gly-pro-L [cytosol]. Dipeptide transport via ABC system (gly-pro-L) (EC 3.A.1.5.-), encoded by (peg.1775) or (peg.517) or (peg.985).
- H2O + gly-pro-L => Glycine + H+ + L-Proline in the cytosol. aminopeptidase (EC 3.4.11.2), encoded by (peg.1074) or (peg.1461) or (peg.715).
- ITP + Cytidine <=> CMP + IDP in the cytosol. ITP:cytidine 5'-phosphotransferase (EC 2.7.1.48), encoded by peg.3730.
- CTP + 1,2-diisotetradecanoyl-sn-glycerol 3-phosphate <=> PPi + CDP-1,2-diisotetradecanoylglycerol in the cytosol. isotetradecanoyl-phosphatidate cytidylyltransferase (EC 2.7.7.41), encoded by peg.832.
- L-Serine + CDP-1,2-diisotetradecanoylglycerol => CMP + H+ + Diisotetradecanoylphosphatidylserine in the cytosol. isotetradecanoyl-CDPdiacylglycerol-serine O-phosphatidyltransferase (EC 2.7.8.8), encoded by peg.2235.
- NADPH + H+ + 14-methyl-3-oxo-hexa-decanoyl-ACP <=> NADP + 14-methyl-3-hydroxy-hexa-decanoyl-ACP in the cytosol. 14-methyl-3-oxo-hexa-decanoyl-ACP:NADP+ oxidoreductase (EC 1.1.1.0), encoded by (peg.1115) or (peg.3456).
- H+ [extracellular] + K+ [extracellular] + Cd2+ [cytosol] <=> H+ [cytosol] + K+ [cytosol] + Cd2+ [extracellular]. cadminum transport out via antiport, encoded by (peg.1666) or (peg.3113).
- 24 UDP-N-acetylglucosamine + Isotetradecanoyllipoteichoic acid (n=24), linked, unsubstituted <=> 24 UDP + Isotetradecanoyllipoteichoic acid (n=24), linked, N-acetyl-D-glucosamine in the cytosol. isotetradecanoyl-lipoteichoic acid synthesis (n=24), linked, N-acetylglucosamine substituted (EC 2.7.8.-), encoded by peg.818.
- H2O [cytosol] + ATP [cytosol] + gly-asn-L [extracellular] => ADP [cytosol] + Phosphate [cytosol] + H+ [cytosol] + gly-asn-L [cytosol]. Dipeptide transport via ABC system (gly-asn) (EC 3.A.1.5.-), encoded by (peg.1775) or (peg.517) or (peg.985).
- H2O + PPi => 2 Phosphate + 2 H+ in the cytosol. Pyrophosphate phosphohydrolase (EC 3.6.1.1), encoded by peg.3131.
- 24 UDP-N-acetylglucosamine + Isopentadecanoyllipoteichoic acid (n=24), linked, unsubstituted <=> 24 UDP + Isopentadecanoyllipoteichoic acid (n=24), linked, N-acetyl-D-glucosamine in the cytosol. isopentadecanoyl-lipoteichoic acid synthesis (n=24), linked, N-acetylglucosamine substituted (EC 2.7.8.-), encoded by peg.818.
- ATP + CoA + H+ + fa12 => PPi + AMP + fa12coa in the cytosol. FACOAL170(anteiso) (EC 6.2.1.3), encoded by peg.3466.
- H2O [cytosol] + ATP [cytosol] + Cd2+ [cytosol] => ADP [cytosol] + Phosphate [cytosol] + H+ [cytosol] + Cd2+ [extracellular]. cadmium transport out via ABC system (EC 3.6.3.3, 3.6.3.46, 3.A.3.-.-), encoded by peg.2895.
- NADPH + H+ + 5-methyl-3-oxo-hexanoyl-ACP <=> NADP + 5-methyl-3-hydroxy-hexanoyl-ACP in the cytosol. 5-methyl-3-oxo-hexanoyl-ACP:NADP+ oxidoreductase (EC 1.1.1.0), encoded by (peg.1115) or (peg.3456).
- UDP-N-acetylglucosamine + Phosphoenolpyruvate <=> Phosphate + H+ + UDP-N-acetylglucosamine enolpyruvate in the cytosol. Phosphoenolpyruvate:UDP-N-acetyl-D-glucosamine (EC 2.5.1.7), encoded by peg.3158.
- NADPH + H+ + UDP-N-acetylglucosamine enolpyruvate => NADP + UDP-MurNAc in the cytosol. UDP-N-acetylmuramate:NADP+ oxidoreductase (EC 1.1.1.158), encoded by peg.3046.
- CTP + 1,2-diisoheptadecanoyl-sn-glycerol 3-phosphate <=> PPi + CDP-1,2-diisoheptadecanoylglycerol in the cytosol. isoheptadecanoyl-phosphatidate cytidylyltransferase (EC 2.7.7.41), encoded by peg.832.
- L-Serine + CDP-1,2-diisoheptadecanoylglycerol => CMP + H+ + Diisoheptadecanoylphosphatidylserine in the cytosol. isoheptadecanoyl-CDPdiacylglycerol-serine O-phosphatidyltransferase (EC 2.7.8.8), encoded by peg.2235.
- NADP + L-Lyxitol <=> NADPH + H+ + L-Arabinose in the cytosol. L-Arabitol:NADP+ 1-oxidoreductase (EC 1.1.1.21), encoded by peg.923.
- ATP + dUMP <=> ADP + dUDP in the cytosol. ATP:dTMP phosphotransferase (EC 2.7.4.4), encoded by peg.829.
- H2O [cytosol] + ATP [cytosol] + Ala-Gln [extracellular] => ADP [cytosol] + Phosphate [cytosol] + H+ [cytosol] + Ala-Gln [cytosol]. Dipeptide transport via ABC system (ala-gln) (EC 3.6.3.23, 3.A.1.5.-), encoded by (peg.1775) or (peg.517) or (peg.985).
- ATP + 2 D-Alanine => ADP + Phosphate + H+ + Ala-Ala in the cytosol. D-AlanineD-Alanine ligase (ADP-forming) (EC 6.3.2.4), encoded by peg.1804.
- ATP + Ala-Ala + UDP-N-acetylmuramoyl-L-alanyl-D-gamma-glutamyl-meso-2-6-diaminopimelate => ADP + Phosphate + H+ + UDP-N-acetylmuramoyl-L-alanyl-D-glutamyl-6-carboxy-L-lysyl-D-alanyl- D-alanine in the cytosol. UDP-N-acetylmuramoyl-L-alanyl-D-glutamyl-meso-2,6- (EC 6.3.2.10), encoded by peg.2225.
- S-Dihydroorotate + Ubiquinone-8 => Orotate + Ubiquinol-8 in the cytosol. dihydoorotic acid dehydrogenase (quinone8) (EC 1.3.3.1), encoded by peg.3336.
- CTP + 1,2-dianteisoheptadecanoyl-sn-glycerol 3-phosphate <=> PPi + CDP-1,2-dianteisoheptadecanoylglycerol in the cytosol. anteisoheptadecanoyl-phosphatidate cytidylyltransferase (EC 2.7.7.41), encoded by peg.832.
- L-Serine + CDP-1,2-dianteisoheptadecanoylglycerol => CMP + H+ + Dianteisoheptadecanoylphosphatidylserine in the cytosol. anteisoheptadecanoyl-CDPdiacylglycerol-serine O-phosphatidyltransferase (EC 2.7.8.8), encoded by peg.2235.
- H2O + ATP => ADP + Phosphate + H+ in the cytosol. ATP phosphohydrolase (protein-secreting) (EC 3.6.1.3), spontaneous (no gene).
- H+ + 2-isopropyl-3-oxosuccinate => CO2 + 4MOP in the cytosol. 2-Oxo-4-methyl-3-carboxypentanoate decarboxylation, spontaneous (no gene).
- H2O + 5-Hydroxyisourate => CO2 + (R)-Allantoin in the cytosol. rxn04132, spontaneous (no gene).
- H2O + 5-Hydroxyisourate => CO2 + (S)(+)-Allantoin_C4H6N4O3 in the cytosol. rxn04133, spontaneous (no gene).
- H2O [cytosol] => H2O [extracellular]. H2Ot5, spontaneous (no gene).
- CO2 [extracellular] <=> CO2 [cytosol]. CO2 transport via diffusion, spontaneous (no gene).
- O2 [extracellular] <=> O2 [cytosol]. O2 transport via diffusion, spontaneous (no gene).
- L-Glutamate5-semialdehyde => H2O + H+ + 1-Pyrroline-5-carboxylate in the cytosol. L-glutamate 5-semialdehyde dehydratase (spontaneous), spontaneous (no gene).
- H+ + 2-Amino-3-oxo-4-phosphonooxybutyrate => CO2 + 3-Amino-2-oxopropyl phosphate in the cytosol. rxn05116, spontaneous (no gene).
- L-2-Amino-6-oxopimelate => H2O + H+ + tetrahydrodipicolinate in the cytosol. rxn03012 (EC 3.5.99.-), spontaneous (no gene).
- 2 H+ + Carbamate <=> CO2 + NH3 in the cytosol. carbamate hydro-lyase (EC 4.2.1.104), spontaneous (no gene).
- 2 H+ + Nitrate => H2O + Nitrite in the cytosol. rxn00574, spontaneous (no gene).
- H+ + L-2-Amino-acetoacetate => CO2 + Aminoacetone in the cytosol. L-2-amino-3-oxobutanoate decarboxylation (spontaneous), spontaneous (no gene).
- H+ + 5-Hydroxy-2-oxo-4-ureido-2,5-dihydro-1H-imidazole-5-carboxylate => CO2 + (R)-Allantoin in the cytosol. rxn04457, spontaneous (no gene).
- H+ + 5-Hydroxy-2-oxo-4-ureido-2,5-dihydro-1H-imidazole-5-carboxylate => CO2 + (S)(+)-Allantoin_C4H6N4O3 in the cytosol. rxn04456 (EC 4.1.1.-), spontaneous (no gene).
- 2-Aminoadipate 6-semialdehyde => H2O + H+ + delta1-Piperideine-6-L-carboxylate in the cytosol. 2-Aminoadipate 6-semialdehyde (EC 1.4.1.18), spontaneous (no gene).
- 2-Oxo-6-aminocaproate => H2O + H+ + delta1-Piperideine-2-carboxylate in the cytosol. 6-Amino-2-oxohexanoate cyclation, spontaneous (no gene).
- Urea [extracellular] <=> Urea [cytosol]. Urea transport via facilitate diffusion, spontaneous (no gene).
- H2O [cytosol] + ATP [cytosol] + Mg [extracellular] => ADP [cytosol] + Phosphate [cytosol] + H+ [cytosol] + Mg [cytosol]. magnesium transport via ABC system (EC 3.6.3.2, 7.2.2.m), encoded by UNIVERSAL.
- H2O [cytosol] + ATP [cytosol] + fe3 [extracellular] => ADP [cytosol] + Phosphate [cytosol] + H+ [cytosol] + fe3 [cytosol]. Fe3+-ABC transport (EC 3.6.3.30, 7.2.2.e), encoded by UNIVERSAL.
- H2O + UDP-2,3-bis(3-hydroxytetradecanoyl)glucosamine => UMP + Lipid X in the cytosol. UDP-2,3-bis(3-hydroxytetradecanoyl)glucosamine diphosphatase (EC 3.6.1.-), encoded by INITIAL GAP FILLING.
- H2O + D-Glycero-D-manno-heptose1-7-bisphosphate => Phosphate + H+ + D-Glycero-D-manno-heptose1-phosphate in the cytosol. D-glycero-D-manno-heptose 1,7-bisphosphate phosphatase (EC 3.1.-.-), encoded by INITIAL GAP FILLING.
- ATP + NAD <=> NADP + ADP in the cytosol. ATP:NAD+ 2'-phosphotransferase (EC 2.7.1.23), encoded by GAP FILLING.
- ATP + Adenosine <=> ADP + AMP in the cytosol. ATP:adenosine 5'-phosphotransferase (EC 2.7.1.20), encoded by GAP FILLING.
- H2O + Adenosine 3-5-bisphosphate => Phosphate + AMP + H+ in the cytosol. Adenosine 3',5'-bisphosphate 3'(2')-phosphohydrolase (EC 3.1.3.7), encoded by GAP FILLING.
- UTP + Glucose-1-phosphate <=> PPi + UDP-glucose in the cytosol. UTP:alpha-D-glucose-1-phosphate uridylyltransferase (EC 2.7.7.9), encoded by GAP FILLING.
- UDP-glucose + glucosyl-inner core oligosaccharide lipid A <=> UDP + galactosyl-glucosyl-inner core oligosaccharide lipid A in the cytosol. galactosyltransferase I (LPS core synthesis) (EC 2.4.1.-), encoded by INITIAL GAP FILLING.
- UDP-glucose + galactosyl-glucosyl-inner core oligosaccharide lipid A <=> UDP + glucosyl-galactosyl-glucosyl-inner core oligosaccharide lipid A in the cytosol. glucosyltransferase II (LPS core synthesis) (EC 2.4.1.-), encoded by INITIAL GAP FILLING.
- UDP-glucose + glucosyl-galactosyl-glucosyl-inner core oligosaccharide lipid A <=> UDP + glucosyl-glucosyl-galactosyl-glucosyl-inner core oligosaccharide lipid A in the cytosol. glucosyltransferase III (LPS core synthesis) (EC 2.4.1.-), encoded by INITIAL GAP FILLING.
- ADP-L-glycero-D-manno-heptose + glucosyl-glucosyl-galactosyl-glucosyl-inner core oligosaccharide lipid A <=> ADP + core oligosaccharide lipid A in the cytosol. heptosyltransferase IV (LPS core synthesis) (EC 2.4.1.56), encoded by INITIAL GAP FILLING.
- UDP-glucose + inner core oligosaccharide lipid A <=> UDP + glucosyl-inner core oligosaccharide lipid A in the cytosol. glucosyltransferase I (LPS core synthesis) (EC 2.4.1.-), encoded by INITIAL GAP FILLING.
- Glucose-1-phosphate <=> D-glucose-6-phosphate in the cytosol. alpha-D-Glucose 1-phosphate 1,6-phosphomutase (EC 5.4.2.2), encoded by GAP FILLING.
- D-glucose-6-phosphate <=> beta-D-Glucose 6-phosphate in the cytosol. alpha-D-Glucose 6-phosphate ketol-isomerase (EC 5.1.3.15), encoded by peg.3014.
- Chorismate => Pyruvate + 4-Hydroxybenzoate in the cytosol. chorismate pyruvate-lyase (4-hydroxybenzoate-forming) (EC 4.1.3.40), encoded by GAP FILLING.
- D-Arabinose5-phosphate <=> D-Ribulose5-phosphate in the cytosol. D-Arabinose-5-phosphate ketol-isomerase (EC 5.3.1.13), encoded by GAP FILLING.
- PPi + Nicotinate ribonucleotide <=> H+ + PRPP + Niacin in the cytosol. Nicotinate D-ribonucleotide:pyrophosphate phosphoribosyltransferase (EC 2.4.2.11), encoded by GAP FILLING.
- PRPP + XAN => PPi + XMP in the cytosol. XMP:pyrophosphate phosphoribosyltransferase (EC 2.4.2.8), encoded by peg.3341.
- ATP + NH3 + XMP <=> PPi + AMP + H+ + GMP in the cytosol. Xanthosine-5'-phosphate:ammonia ligase (AMP-forming) (EC 6.3.4.1), encoded by GAP FILLING.
- ATP + GMP <=> ADP + GDP in the cytosol. ATP:(d)GMP phosphotransferase (EC 2.7.4.8), encoded by GAP FILLING.
- D-Glucosamine1-phosphate <=> D-Glucosamine phosphate in the cytosol. D-Glucosamine 1-phosphate 1,6-phosphomutase (EC 5.4.2.10), encoded by GAP FILLING.
- 5-10-Methylenetetrahydrofolate + dUMP => dTMP + Dihydrofolate in the cytosol. 5,10-Methylenetetrahydrofolate:dUMP C-methyltransferase (EC 2.1.1.45), encoded by GAP FILLING.
- O2 + 2 H+ + CoproporphyrinogenIII <=> 2 H2O + 2 CO2 + ProtoporphyrinogenIX in the cytosol. Coproporphyrinogen:oxygen oxidoreductase(decarboxylating) (EC 1.3.3.3), encoded by GAP FILLING.
- H2O + 3-Deoxy-D-manno-octulosonate8-phosphate => Phosphate + H+ + KDO in the cytosol. 3-Deoxy-D-manno-octulosonate-8-phosphate 8-phosphohydrolase (EC 3.1.3.45), encoded by GAP FILLING.
- NAD + 4-Phosphoerythronate <=> NADH + H+ + 2-Oxo-3-hydroxy-4-phosphobutanoate in the cytosol. 4-phospho-D-erythronate:NAD+ 2-oxidoreductase (EC 1.1.1.290), encoded by GAP FILLING.
- NADPH + O2 + 2-Octaprenyl-3-methyl-6-methoxy-1,4-benzoquinone => H2O + NADP + 2-Octaprenyl-3-methyl-5-hydroxy-6-methoxy-1,4-benzoquinone in the cytosol. 2-Octaprenyl-3-methyl-6-methoxy-1,4-benzoquinone ,NADPH2:oxygen (EC 1.14.13.-), encoded by GAP FILLING.
- H2O + 5-Amino-6--5-phosphoribitylaminouracil => Phosphate + H+ + 4--1-D-Ribitylamino-5-aminouracil in the cytosol. pyrimidine phosphatase (EC 3.1.3.-), encoded by GAP FILLING.
- H2O [cytosol] + ATP [cytosol] + Mn2+ [extracellular] => ADP [cytosol] + Phosphate [cytosol] + Mn2+ [cytosol] + H+ [cytosol]. Manganese-ABC transport (EC 3.6.3.35, 3.A.1.15.-, 7.2.2.c), encoded by GAP FILLING.
- H2O [cytosol] + ATP [cytosol] + Spermidine [extracellular] => ADP [cytosol] + Phosphate [cytosol] + H+ [cytosol] + Spermidine [cytosol]. Spermidine-ABC transport (EC 3.6.3.31), encoded by GAP FILLING.
- D-3-Hydroxydodecanoyl-[acp] <=> H2O + (2E)-Dodecenoyl-[acp] in the cytosol. (3R)-3-Hydroxybutanoyl-[acyl-carrier-protein] hydro-lyase (EC 2.3.1.85), encoded by GAP FILLING.
- NADH + H+ + (2E)-Dodecenoyl-[acp] => NAD + Dodecanoyl-ACP in the cytosol. Dodecanoyl-[acyl-carrier protein]:malonyl-CoA (EC 1.3.1.9), encoded by GAP FILLING.
- HMA <=> H2O + (2E)-Tetradecenoyl-[acp] in the cytosol. (3R)-3-Hydroxypalmitoyl-[acyl-carrier-protein] hydro-lyase (EC 2.3.1.85), encoded by GAP FILLING.
- NADH + H+ + (2E)-Tetradecenoyl-[acp] => NAD + Myristoyl-ACP in the cytosol. Tetradecanoyl-[acyl-carrier protein]:malonyl-CoA (EC 1.3.1.9), encoded by GAP FILLING.
- Lauroyl-KDO2-lipid IV(A) + Myristoyl-ACP => kdo2-lipid a + ACP in the cytosol. Endotoxin Synthesis (myristoyl transferase) (EC 2.3.1.-), encoded by INITIAL GAP FILLING.
- kdo2-lipid a + ADP-L-glycero-D-manno-heptose <=> ADP + heptosyl-kdo2-lipidA in the cytosol. heptosyltransferase I (LPS core synthesis) (EC 2.4.1.-), encoded by INITIAL GAP FILLING.
- ADP-L-glycero-D-manno-heptose + heptosyl-kdo2-lipidA <=> ADP + heptosyl-heptosyl-kdo2-lipidA in the cytosol. heptosyltransferase II (LPS core synthesis) (EC 2.4.1.-), encoded by peg.1278.
- ATP + heptosyl-heptosyl-kdo2-lipidA <=> ADP + phospho-heptosyl-heptosyl-kdo2-lipidA in the cytosol. LPS heptose kinase I (LPS core synthesis) (EC 2.7.-.-), encoded by INITIAL GAP FILLING.
- ADP-L-glycero-D-manno-heptose + phospho-heptosyl-heptosyl-kdo2-lipidA <=> ADP + heptosyl-phospho-heptosyl-heptosyl-kdo2-lipidA in the cytosol. heptosyltransferase III (LPS core synthesis) (EC 2.4.1.-), encoded by INITIAL GAP FILLING.
- ATP + heptosyl-phospho-heptosyl-heptosyl-kdo2-lipidA <=> ADP + phospho-heptosyl-phospho-heptosyl-heptosyl-kdo2-lipidA in the cytosol. LPS heptose kinase II (LPS core synthesis), encoded by INITIAL GAP FILLING.
- CMP-KDO + phospho-heptosyl-phospho-heptosyl-heptosyl-kdo2-lipidA <=> CMP + kdo-phospho-heptosyl-phospho-heptosyl-heptosyl-kdo2-lipidA in the cytosol. 3-deoxy-D-manno-octulosonic acid transferase III (LPS core biosynthesis), encoded by INITIAL GAP FILLING.
- dTDP-rhamnose + kdo-phospho-heptosyl-phospho-heptosyl-heptosyl-kdo2-lipidA <=> dTDP + inner core oligosaccharide lipid A in the cytosol. rhamnosyltransferase I (LPS core biosynthesis), encoded by INITIAL GAP FILLING.
- H+ [extracellular] + Thiamin [extracellular] => H+ [cytosol] + Thiamin [cytosol]. Thiamine transport in via proton symport, encoded by GAP FILLING.
- ATP + Thiamin <=> AMP + TPP in the cytosol. ATP:thiamin pyrophosphotransferase (EC 2.7.6.2), encoded by GAP FILLING.
- H2O [cytosol] + ATP [cytosol] + 2 Ca2+ [cytosol] <=> ADP [cytosol] + Phosphate [cytosol] + 2 Ca2+ [extracellular] + H+ [extracellular]. Ca ATPase, encoded by GAP FILLING.
- H+ [extracellular] + Decanoate [extracellular] <=> H+ [cytosol] + Decanoate [cytosol]. Decanoic acid transport via proton symport, encoded by GAP FILLING.
- H2O [cytosol] + ATP [cytosol] + Cu2+ [extracellular] => ADP [cytosol] + Phosphate [cytosol] + Cu2+ [cytosol] + H+ [cytosol]. Copper transport via ABC system, encoded by peg.2895.
- H2O [cytosol] + ATP [cytosol] + Cu2+ [cytosol] => ADP [cytosol] + Phosphate [cytosol] + Cu2+ [extracellular] + H+ [cytosol]. Copper export via ATPase (EC 3.6.3.-, 3.6.3.4, 3.A.3.-.-), encoded by peg.2895.